# Chloroalkane and chloroalkene degradation - Tenericutes bacterium MO-XQ
KEGG pathway tbm00625
Organism: Tenericutes bacterium MO-XQ (Prokaryotes > Bacteria > Mycoplasmatota > unclassified Tenericutes)
The steps and any description are KEGG's general ones. This genome's genes are matched to them by orthology.
Class: Metabolism > Xenobiotics biodegradation and metabolism

Reactions
* Chloroacetaldehyde => Chloroacetic acid. Chloroacetaldehyde + NAD+ + H2O <=> Chloroacetic acid + NADH + H+ (R05286, EC 1.2.1.3). Catalysed by aldehyde dehydrogenase (NAD+): BK010_09995.
* trans-3-Chloro-2-propene-1-ol => trans-3-Chloroallyl aldehyde. trans-3-Chloro-2-propene-1-ol + NAD+ <=> trans-3-Chloroallyl aldehyde + NADH + H+ (R05233, EC 1.1.1.1). Catalysed by acetaldehyde dehydrogenase / alcohol dehydrogenase: BK010_10665.
* trans-3-Chloroallyl aldehyde => trans-3-Chloroacrylic acid. trans-3-Chloroallyl aldehyde + H2O <=> trans-3-Chloroacrylic acid + 2 H+ (R05237, EC 1.2.1.3). Catalysed by aldehyde dehydrogenase (NAD+): BK010_09995.
* cis-3-Chloro-2-propene-1-ol => cis-3-Chloroallyl aldehyde. cis-3-Chloro-2-propene-1-ol + NAD+ <=> cis-3-Chloroallyl aldehyde + NADH + H+ (R05234, EC 1.1.1.1). Catalysed by acetaldehyde dehydrogenase / alcohol dehydrogenase: BK010_10665.
* cis-3-Chloroallyl aldehyde => cis-3-Chloroacrylic acid. cis-3-Chloroallyl aldehyde + H2O <=> cis-3-Chloroacrylic acid + 2 H+ (R05238, EC 1.2.1.3). Catalysed by aldehyde dehydrogenase (NAD+): BK010_09995.
